Biosynthesis of nucleotide sugars - Mycoplasmopsis anatis
KEGG pathway mani01250
Organism: Mycoplasmopsis anatis (Prokaryotes > Bacteria > Mycoplasmatota > Mycoplasmopsis)
Projected from a reference pathway through KEGG orthologs, so not all of it need apply to this organism.
Only part of this genome's gene assignments is listed here.
Class: Pathway map

## Reactions
- D-Fructose 6-phosphate <=> D-Mannose 6-phosphate. D-Mannose 6-phosphate <=> D-Fructose 6-phosphate (R00772, EC 5.3.1.8). Catalysed by mannose-6-phosphate isomerase: DP067_00520.
- 1,6-Anhydro-N-acetyl-beta-muramate => N-Acetylmuramic acid 6-phosphate. ATP + 1,6-Anhydro-N-acetyl-beta-muramate + H2O <=> ADP + N-Acetylmuramic acid 6-phosphate (R12755, EC 2.7.1.170). Catalysed by anhydro-N-acetylmuramic acid kinase: DP067_02030.
- alpha-D-Glucose 6-phosphate <=> D-Fructose 6-phosphate (R13199, EC 5.3.1.9). Catalysed by glucose-6-phosphate isomerase: DP067_01235.
